Threonine and Lysine Metabolism in an organism or community that the file does not name
Subsystem of universe_cyanobacteria (cdanielmachado/carveme), a genome-scale metabolic model of an organism or community that the file does not name. It holds 20 reactions.
The model file names no subsystems; reactions are grouped by the subsystem or pathway that their identifiers have in BiGG, VMH, KEGG or MetaCyc, so a group may be only a fragment of its pathway.

1. Aspartate kinase, EC 2.7.2.4
   L-Aspartate + ATP <=> 4-Phospho-L-aspartate + ADP  (cytosol)

2. Aspartate-semialdehyde dehydrogenase, EC 1.2.1.11
   L-Aspartate 4-semialdehyde + NADP+ + Phosphate <=> 4-Phospho-L-aspartate + H+ + NADPH  (cytosol)

3. L-allo-threonine dehydrogenase, EC 1.1.1.381
   L-Allo-threonine + NADP+ <=> L-2-Amino-3-oxobutanoate + H+ + NADPH  (cytosol)

4. L-2-amino-3-oxobutanoate decarboxylation (spontaneous), EC 1.1.1.381
   L-2-Amino-3-oxobutanoate + H+ => Aminoacetone + CO2  (cytosol)

5. Aminopropanol dehydrogenase reversible, EC 1.1.1.75, 2.3.1.37
   Aminoacetone + H+ + NADH <=> 1-Aminopropan-2-ol + NAD+  (cytosol)

6. Homoserine dehydrogenase (NADPH), EC 1.1.1.3
   L-Homoserine + NADP+ <=> L-Aspartate 4-semialdehyde + H+ + NADPH  (cytosol)

7. Dihydrodipicolinate synthase
   L-Aspartate 4-semialdehyde + Pyruvate => 2,3-Dihydrodipicolinate + 2 H2O + H+  (cytosol)

8. Dihydrodipicolinate reductase (NADPH), EC 1.3.1.26
   2,3-Dihydrodipicolinate + H+ + NADPH => NADP+ + 2,3,4,5-Tetrahydrodipicolinate  (cytosol)

9. Tetrahydrodipicolinate succinylase, EC 2.3.1.117
   H2O + Succinyl-CoA + 2,3,4,5-Tetrahydrodipicolinate => CoA + N-Succinyl-2-L-amino-6-oxoheptanedioate  (cytosol)

10. Succinyldiaminopimelate transaminase, EC 2.6.1.17
   2-Oxoglutarate + N-Succinyl-LL-2,6-diaminoheptanedioate <=> L-Glutamate + N-Succinyl-2-L-amino-6-oxoheptanedioate  (cytosol)

11. Homoserine kinase, EC 2.7.1.39
   ATP + L-Homoserine => ADP + H+ + O-Phospho-L-homoserine  (cytosol)

12. Threonine synthase, EC 4.2.3.1
   H2O + O-Phospho-L-homoserine => Phosphate + L-Threonine  (cytosol)

13. Threonine aldolase, EC 4.1.2.48, 4.1.2.5
   L-Threonine => Acetaldehyde + Glycine  (cytosol)

14. Phospho-L-threonine phosphatase (periplasmic), EC 3.1.3
   H2O + L-Threonine O-3-phosphate => Phosphate + L-Threonine  (periplasm)

15. Succinyl-diaminopimelate desuccinylase, EC 3.5.1.18
   H2O + N-Succinyl-LL-2,6-diaminoheptanedioate => LL-2,6-Diaminoheptanedioate + Succinate  (cytosol)

16. Diaminopimelate epimerase, EC 5.1.1.7
   LL-2,6-Diaminoheptanedioate <=> Meso-2,6-Diaminoheptanedioate  (cytosol)

17. Diaminopimelate decarboxylase, EC 4.1.1.20
   Meso-2,6-Diaminoheptanedioate + H+ => CO2 + L-Lysine  (cytosol)

18. Lysine 2,3-aminomutase, EC 5.4.3.2
   L-Lysine <=> (3S)-3,6-Diaminohexanoate  (cytosol)

19. Lysine decarboxylase, EC 4.1.1.18
   H+ + L-Lysine => 1,5-Diaminopentane + CO2  (cytosol)

20. L-allo-Threonine Aldolase
   L-Allo-threonine => Acetaldehyde + Glycine  (cytosol)